One subsystem of phaeogem Thalassiosira pseudonana, a genome-scale metabolic model of Thalassiosira pseudonana: 4 reactions and 5 genes.

1. Nicotinamide amidohydrolase
   nicotinamide + H2O -> ammonium + nicotinate  (cytosol)
   Genes: THAPSDRAFT_6607

2. Nicotinate D-ribonucleotide:pyrophosphate phosphoribosyltransferase
   nicotinate + 5-phospho-α-D-ribose 1-diphosphate + ATP + H2O -> β-nicotinate D-ribonucleotide + diphosphate + ADP + phosphate  (cytosol)
   Genes: THAPSDRAFT_268929

3. ATP:nicotinamide-nucleotide adenylyltransferase
   β-nicotinate D-ribonucleotide + ATP + H+ -> nicotinate adenine dinucleotide + diphosphate  (cytosol)
   Genes: (THAPSDRAFT_38925) or (THAPSDRAFT_19541)

4. glutamine-dependent NAD(+) synthetase
   ATP + nicotinate adenine dinucleotide + L-glutamine + H2O -> NAD+ + H+ + L-glutamate + AMP + diphosphate  (cytosol)
   Genes: THAPS_269255

Genes: THAPS_269255, THAPSDRAFT_38925, THAPSDRAFT_19541, THAPSDRAFT_6607, THAPSDRAFT_268929

Subsystem: NAD salvage pathway V (PNC V cycle)